A KEGG organism pathway
Organism: Bartonella sp. Raccoon60 (Prokaryotes > Bacteria > Alphaproteobacteria > Bartonella)
Projected from a reference pathway through KEGG orthologs, so not all of it need apply to this organism.

Reactions:
- D-Glucose 1-phosphate <=> UDP-glucose. UTP + D-Glucose 1-phosphate <=> Diphosphate + UDP-glucose (R00289, EC 2.7.7.9). Catalysed by UTP--glucose-1-phosphate uridylyltransferase: Bra60_001980.
- D-Glucose 1-phosphate <=> alpha-D-Glucose 6-phosphate (R00959, EC 5.4.2.2). Catalysed by phosphoglucomutase: Bra60_010980, Bra60_011270.

The pathway described above: Galactose metabolism - Bartonella sp. Raccoon60
KEGG pathway barr00052
Class: Metabolism > Carbohydrate metabolism
